One subsystem of Volvox_carteri_SEED_model (dengxiao01/model_contorl), a genome-scale metabolic model of Volvox carteri: 4 reactions and 2 genes.
The model file names no subsystems; reactions are grouped by the subsystem or pathway that their identifiers have in BiGG, VMH, KEGG or MetaCyc, so a group may be only a fragment of its pathway.

1. Sulfite:oxygen oxidoreductase, EC 1.8.3.1
   H2O + O2 + Sulfite -> H2O2 + Sulfate + H+  (peroxisome_0)
   Genes: Vocar20007247m

2. AMP sulfite glutathione disulfide oxidoreductase adenosine 5 phosphosulfate forming, EC 1.8.4.9
   2 GSH + APS -> AMP + H+ + Sulfite + Oxidized glutathione  (cytosol_0)
   Genes: Vocar20014089m

3. Sulfite:oxygen oxidoreductase, EC 1.8.3.1
   H2O + O2 + Sulfite -> H2O2 + Sulfate + H+  (cytosol_0)
   Genes: Vocar20007247m

4. AMP sulfite glutathione disulfide oxidoreductase adenosine 5 phosphosulfate forming d0, EC 1.8.4.9
   2 GSH + APS -> AMP + H+ + Sulfite + Oxidized glutathione  (stroma_0)
   Genes: Vocar20014089m

Genes: Vocar20007247m, Vocar20014089m

Subsystem: Sulfur metabolism